One subsystem of iBsu1147_modify (tibbdc/ecBSU1), a genome-scale metabolic model of Bacillus subtilis subsp. subtilis str. 168: 4 reactions and 5 genes.
The model file names no subsystems; reactions are grouped by the subsystem or pathway that their identifiers have in BiGG, VMH, KEGG or MetaCyc, so a group may be only a fragment of its pathway.

1. Putative formate dehydrogenase yrhE (EC 1.2.1.2);formate dehydrogenase, alpha subunit(BSU12160);formate dehydrogenase, alpha subunit(BSU18570);Formate dehydrogenase chain D (EC 1.2.1.2)(BSU36710)
   Formate + NAD+ -> CO2 + NADH  (cytosol)
   Genes: yrhE or yjgC

2. 6-phospho-3-hexuloisomerase
   D-arabino-3-Hexulose 6-phosphate <-> D-Fructose 6-phosphate  (cytosol)
   Genes: hxlB

3. Probable 2-phosphosulfolactate phosphatase (EC 3.1.3.71)
   (2R)-O-Phospho-3-sulfolactate + H2O -> (2R)-3-Sulfolactate + H+ + Orthophosphate  (cytosol)
   Genes: slpH

4. Phosphosulfolactate synthase (EC 4.4.1.19)
   (2R)-O-Phospho-3-sulfolactate <-> Phosphoenolpyruvate + Sulfite  (cytosol)
   Genes: slpS

Genes: yrhE, yjgC, hxlB, slpH, slpS

Subsystem: Methane metabolism